EMBL GEMs Acidaminococcus intestini RyC MR95: Central Metabolism
Organism: Acidaminococcus intestini RyC MR95
4 reactions and 2 genes.
The model file names no subsystems; reactions are grouped by the subsystem or pathway that their identifiers have in BiGG, VMH, KEGG or MetaCyc, so a group may be only a fragment of its pathway.

1. Gamma-hydroxybutyrate dehydrogenase (NADPH), EC 1.1.1.-, 1.1.1.
   H+ + NADPH + Succinic semialdehyde <-> Gamma-hydroxybutyrate + NADP+  (cytosol)

2. 3-oxoacid CoA-transferase (Succinyl-CoA: 4-hydroxybutanoate)
   Gamma-hydroxybutyrate + Succinyl-CoA <-> Succinate + 4-Hydroxybutanoyl-CoA  (cytosol)
   Genes: NQ562_RS06890

3. 3-oxoacid CoA-transferase (Succinyl-CoA: acetoacetate), EC 2.8.3.5
   Acetoacetate + Succinyl-CoA -> Acetoacetyl-CoA + Succinate  (cytosol)
   Genes: NQ562_RS06890

4. Vinylacetyl-CoA Delta-isomerase, EC 5.3.3.3
   Vinylacetyl-CoA <-> Crotonoyl-CoA  (cytosol)
   Genes: NQ562_RS08755

Genes: NQ562_RS06890, NQ562_RS08755